KBase model GCF_001606025.1, a genome-scale metabolic model of Psychrobacter alimentarius: subsystems with one or two reactions
The model file names no subsystems; reactions are grouped by the subsystem or pathway that their identifiers have in BiGG, VMH, KEGG or MetaCyc, so a group may be only a fragment of its pathway.

Biosynthesis of siderophore group nonribosomal peptides
- H2O + Isochorismate -> Pyruvate + 2,3-Dihydroxy-2,3-dihydrobenzoate in the cytosol. Isochorismate pyruvate-hydrolase (EC 3.3.2.1), encoded by A3K91_RS00315 and A3K91_RS12380.

superpathway of (Kdo)2-lipid A biosynthesis
- D-Arabinose5-phosphate <-> D-Ribulose5-phosphate in the cytosol. D-arabinose-5-phosphate aldose-ketose-isomerase (EC 5.3.1.13), encoded by A3K91_RS07550.

(aminomethyl)phosphonate degradation
- H2O + PPi -> 2 Phosphate + H+ in the cytosol. diphosphate phosphohydrolase (EC 3.6.1.1), encoded by A3K91_RS05285.

Ascorbate and aldarate metabolism
- H2O + L-Arabinono-1,4-lactone -> H+ + L-Arabinonate in the cytosol. L-Arabinono-1,4-lactone lactonohydrolase (EC 3.1.1.15), encoded by A3K91_RS07345.
- L-Arabinonate -> H2O + 2-Dehydro-3-deoxy-L-pentonate in the cytosol. L-Arabinonate hydro-lyase (EC 4.2.1.25), encoded by A3K91_RS09965.

Taurine and hypotaurine metabolism
- ATP + Acetate <-> ADP + Acetylphosphate in the cytosol. ATP:acetate phosphotransferase (EC 2.7.2.1, 2.7.2.15), encoded by A3K91_RS01260.
- Phosphate + Acetyl-CoA <-> CoA + Acetylphosphate in the cytosol. acetyl-CoA:phosphate acetyltransferase (EC 2.3.1.8), encoded by pta [A3K91_RS01255].

Inositol phosphate metabolism
- H2O + Inositol 1-phosphate -> Phosphate + L-Inositol in the cytosol. 1D-myo-Inositol 1-phosphate phosphohydrolase (EC 3.1.3.25), encoded by A3K91_RS01425.
- H2O + Inositol 4-phosphate -> Phosphate + L-Inositol in the cytosol. 1D-myo-Inositol 4-phosphate phosphohydrolase (EC 3.1.3.25), encoded by A3K91_RS01425.

Purine and Pyrimidine Biosynthesis
- S-Dihydroorotate + Menaquinone 8 -> Orotate + Menaquinol 8 in the cytosol. dihydroorotic acid (menaquinone-8) (EC 1.3.3.1), encoded by A3K91_RS05375.

Methane metabolism
- H2O + D-fructose-1,6-bisphosphate <-> Phosphate + D-fructose-6-phosphate in the cytosol. D-Fructose-1,6-bisphosphate 1-phosphohydrolase (EC 3.1.3.11), encoded by A3K91_RS03130.
- D-fructose-1,6-bisphosphate <-> Glycerone-phosphate + Glyceraldehyde3-phosphate in the cytosol. D-fructose-1,6-bisphosphate D-glyceraldehyde-3-phosphate-lyase (glycerone-phosphate-forming) (EC 4.1.2.13), encoded by fba [A3K91_RS09570] or A3K91_RS00515.

Cyanoamino acid metabolism
- L-Glutamate + L-3-Cyanoalanine <-> H2O + gamma-Glutamyl-beta-cyanoalanine in the cytosol. (5-Glutamyl)-peptide:amino-acid 5-glutamyltransferase (EC 2.3.2.2), encoded by ggt [A3K91_RS05995].

Transport, Outer Membrane Porin
- Nicotinamide ribonucleotide [extracellular space] <-> Nicotinamide ribonucleotide [cytosol]. NMN permease, encoded by pnuC [A3K91_RS07065] and pnuC [A3K91_RS11465].
- K+ [extracellular space] <-> K+ [cytosol]. Potassium uptake (EC 1.A.1.-.-), encoded by A3K91_RS01400 and A3K91_RS07780 and A3K91_RS13520 and A3K91_RS07260.

catechol degradation to beta-ketoadipate
- Muconolactone <-> H+ + cis,cis-Muconate in the cytosol. 2,5-Dihydro-5-oxofuran-2-acetate lyase (decyclizing) (EC 5.5.1.1), encoded by A3K91_RS07950.
- Muconolactone <-> 3-oxoadipate-enol-lactone in the cytosol. 5-oxo-2,5-dihydrofuran-2-acetate delta3-delat2-isomerase (EC 5.3.3.4), encoded by catC [A3K91_RS07955].

superpathway of phospholipid biosynthesis I (bacteria)
- Glycerol-3-phosphate + strcoa -> CoA + 1-octadecanoyl-sn-glycerol 3-phosphate in the cytosol. acyl-CoA:sn-glycerol-3-phosphate 1-O-acyltransferase (EC 2.3.1.15), encoded by plsB [A3K91_RS00850].

Carbon fixation in photosynthetic organisms
- Sedoheptulose 1,7-bisphosphate <-> Glycerone-phosphate + D-Erythrose4-phosphate in the cytosol. Sedoheptulose 1,7-bisphosphate D-glyceraldehyde-3-phosphate-lyase (EC 4.1.2.-, 4.1.2.13), encoded by fba [A3K91_RS09570] or A3K91_RS00515.
- D-fructose-6-phosphate + Glyceraldehyde3-phosphate <-> D-Xylulose5-phosphate + D-Erythrose4-phosphate in the cytosol. D-Fructose 6-phosphate:D-glyceraldehyde-3-phosphate glycolaldehyde transferase (EC 2.2.1.1), encoded by tkt [A3K91_RS10385].

Peptidoglycan Metabolism
- ATP + NH3 + Undecaprenyl-diphospho-N-acetylmuramoyl-(N-acetylglucosamine)-L-alanyl-D-glutamyl-L-lysyl-D-alanyl-D-alanine -> ADP + Phosphate + H+ + Undecaprenyl-diphospho-N-acetylmuramoyl-(N-acetylglucosamine)-L-alanyl-D-glutaminyl-L-lysyl-D-alanyl-D-alanine in the cytosol. Undecaprenyl-diphospho-N-acetylmuramoyl-(N-acetylglucosamine)- (EC 6.3.1.2), encoded by glnA [A3K91_RS07230].

Tyrosine metabolism
- 5-Carboxymethyl-2-hydroxymuconate <-> 5-Carboxy-2-oxohept-3-enedioate in the cytosol. 5-Carboxymethyl-2-hydroxymuconate delta2,delta4-2-oxo,delta3-isomerase (EC 5.3.3.10), encoded by A3K91_RS00860.

Lipoic acid metabolism
- ATP + Lipoate <-> PPi + Lipoyl-AMP in the cytosol. ATP:lipoate adenylyltransferase (EC 2.7.7.63), encoded by A3K91_RS01155.

superoxide radicals degradation
- 2 H+ + 2 O2- -> O2 + H2O2 in the cytosol. Superoxide:superoxide oxidoreductase (EC 1.15.1.1), encoded by A3K91_RS12420 or A3K91_RS10630.

superpathway of chorismate metabolism
- H2O + GTP -> Formate + H+ + 7,8-Dihydroneopterin 3'-triphosphate in the cytosol. GTP 7,8-8,9-dihydrolase (EC 3.5.4.16), encoded by folE [A3K91_RS07160].
- 1-4-Dihydroxy-2-naphthoate + Farnesylfarnesylgeraniol -> CO2 + PPi + 2-Demethylmenaquinol 8 in the cytosol. 1,4-dihydroxy-2-naphthoate octaprenyltransferase (EC 2.5.1.74), no gene assigned.

Galactose metabolism
- UDP-glucose <-> UDP-galactose in the cytosol. UDPglucose 4-epimerase (EC 5.1.3.2), encoded by galE [A3K91_RS00665].

Citric Acid Cycle
- Fumarate + Menaquinol 8 <-> Succinate + Menaquinone 8 in the cytosol. fumarate reductase (EC 1.3.99.1), encoded by sdhA [A3K91_RS00630] or (sdhC [A3K91_RS00620] and sdhD [A3K91_RS00625]) or (sdhA [A3K91_RS00630] and A3K91_RS00635).
- Fumarate + 2-Demethylmenaquinol 8 <-> Succinate + 2-Demethylmenaquinone 8 in the cytosol. fumarate reductase (EC 1.3.99.1), encoded by sdhA [A3K91_RS00630] or (sdhD [A3K91_RS00625] and sdhC [A3K91_RS00620]) or (sdhA [A3K91_RS00630] and A3K91_RS00635).

Oxidoreduction of electron transfer metabolites
- NADH [cytosol] + 4.5 H+ [cytosol] + Ubiquinone-8 [cytosol] <-> NAD [cytosol] + 3.5 H+ [extracellular space] + Ubiquinol-8 [cytosol]. NADH dehydrogenase (ubiquinone-8 & 3.5 protons) (EC 1.6.5.3), encoded by nuoG [A3K91_RS03480] and nuoC [A3K91_RS03465] and nuoK [A3K91_RS03500] and nuoF [A3K91_RS03475] and ndhC [A3K91_RS03455] and nuoN [A3K91_RS03515] and nuoH [A3K91_RS03485] and nuoM [A3K91_RS03510] and nuoL [A3K91_RS03505] and A3K91_RS03460 and nuoI [A3K91_RS03490] and nuoE [A3K91_RS03470] and nuoJ [A3K91_RS03495].

rubber biosynthesis
- Isopentenyldiphosphate + Farnesyldiphosphate -> PPi + H+ + trans,trans,cis-Geranylgeranyl diphosphate in the cytosol. Farnesyl diphosphate:Isopentenyl diphosphate farnesyl cistransferase (EC 2.5.1.-), encoded by uppS [A3K91_RS04085].

Alanine and Aspartate Metabolism
- H2O + FAD + H+ + D-Alanine <-> NH3 + Pyruvate + FADH2 in the cytosol. D-Amino acid dehydrogenase (EC 1.4.99.1), encoded by A3K91_RS04960 and A3K91_RS00980 and A3K91_RS05980.

Fructose and mannose metabolism
- D-fructose-1-phosphate <-> Glycerone-phosphate + D-Glyceraldehyde in the cytosol. D-Fructose 1-phosphate D-glyceraldehyde-3-phosphate-lyase (EC 4.1.2.13), encoded by fba [A3K91_RS09570].
- D-mannose-6-phosphate <-> D-Mannose1-phosphate in the cytosol. D-Mannose 6-phosphate 1,6-phosphomutase (EC 5.4.2.8), encoded by A3K91_RS03435 and A3K91_RS00725.

ATP biosynthesis
- ADP [cytosol] + Phosphate [cytosol] + 4 H+ [extracellular space] <-> H2O [cytosol] + ATP [cytosol] + 3 H+ [cytosol]. F(1)-ATPase (EC 3.6.3.14, 7.1.2.2), encoded by atpG [A3K91_RS12930] and atpA [A3K91_RS12935] and atpD [A3K91_RS12925] and A3K91_RS12940 and A3K91_RS12960 and A3K91_RS12920.

Biotin metabolism
- L-Alanine + H+ + Pimeloyl-CoA -> CoA + CO2 + 8-Amino-7-oxononanoate in the cytosol. 6-Carboxyhexanoyl-CoA:L-alanine C-carboxyhexanoyltransferase (decarboxylating) (EC 2.3.1.47), encoded by A3K91_RS13690.
- S-Adenosyl-L-methionine + 8-Amino-7-oxononanoate <-> 7-8-Diaminononanoate + S-Adenosyl-4-methylthio-2-oxobutanoate in the cytosol. S-Adenosyl-L-methionine:8-amino-7-oxononanoate aminotransferase (EC 2.6.1.62), encoded by bioA [A3K91_RS02100].

adenosylcobalamin biosynthesis II (aerobic)
- S-Adenosyl-L-methionine + UroporphyrinogenIII <-> S-Adenosyl-homocysteine + H+ + Precorrin 1 in the cytosol. S-adenosyl-L-methionine:uroporphyrinogen-III C-methyltransferase (EC 2.1.1.107), encoded by cysG [A3K91_RS06995] and cobA [A3K91_RS06115].
- S-Adenosyl-L-methionine + Precorrin 1 <-> S-Adenosyl-homocysteine + Precorrin 2 in the cytosol. S-adenosyl-L-methionine:precorrin-1 C-methyltransferase (EC 2.1.1.107), encoded by cysG [A3K91_RS06995] and cobA [A3K91_RS06115].

D-Alanine metabolism
- L-Alanine <-> D-Alanine in the cytosol. alanine racemase (EC 5.1.1.1), encoded by alr [A3K91_RS07380].
- ATP + 2 D-Alanine -> ADP + Phosphate + H+ + Ala-Ala in the cytosol. D-AlanineD-Alanine ligase (ADP-forming) (EC 6.3.2.4), no gene assigned.

superpathway of methylglyoxal degradation
- D-Lactate + Ubiquinone-8 -> Pyruvate + Ubiquinol-8 in the cytosol. D-lactate dehydrogenase (EC 1.1.-.-, 1.1.2.4, 1.1.5.-), encoded by dld [A3K91_RS06540] and dld [A3K91_RS09955].

Synthesis and degradation of ketone bodies
- HMG-CoA <-> Acetyl-CoA + Acetoacetate in the cytosol. (S)-3-hydroxy-3-methylglutaryl-CoA acetoacetate-lyase (acetyl-CoA-forming) (EC 4.1.3.4), encoded by A3K91_RS01990.
- Succinyl-CoA + Acetoacetate <-> Succinate + Acetoacetyl-CoA in the cytosol. succinyl-CoA:acetoacetate CoA-transferase (EC 2.8.3.5), encoded by A3K91_RS04655 or A3K91_RS04650.

aerobic respiration I (cytochrome c)
- Succinate + Ubiquinone-8 <-> Fumarate + Ubiquinol-8 in the cytosol. fumarate reductase complex (i.e. FRD, involved in anaerobic respiration, repressed in aerobic respiration) (EC 1.3.5.1, 1.3.99.1), encoded by sdhA [A3K91_RS00630] or (sdhC [A3K91_RS00620] and sdhD [A3K91_RS00625]) or (sdhA [A3K91_RS00630] and A3K91_RS00635).

L-methionine salvage from L-homocysteine
- Homocysteine + S-Methyl-L-methionine <-> 2 L-Methionine + H+ in the cytosol. S-methylmethionine homocysteine transmethylase (EC 2.1.1.10), encoded by A3K91_RS06300.

long-chain fatty acid activation
- ATP + CoA + ocdca -> PPi + AMP + H+ + strcoa in the cytosol. acyl-coenzyme A ligase (EC 6.2.1.3), encoded by A3K91_RS12035 and A3K91_RS08035 and A3K91_RS12040 and A3K91_RS05835.
- ATP + CoA + Myristic acid -> PPi + AMP + H+ + Myristoyl-CoA in the cytosol. acyl-coenzyme A ligase (EC 6.2.1.3), encoded by A3K91_RS12040 and A3K91_RS12035 and A3K91_RS08035 and A3K91_RS05835.

L-valine degradation I
- FADH2 + Methacrylyl-CoA -> FAD + H+ + Isobutyryl-CoA in the cytosol. isobutyryl-CoA dehydrogenase (EC 1.3.8.-), encoded by A3K91_RS07680.

Valine, leucine, and isoleucine metabolism
- NAD + 3-Hydroxyisobutyrate <-> NADH + H+ + 3-Oxo-2-methylpropanoate in the cytosol. 3-Hydroxy-2-methylpropanoate:NAD+ oxidoreductase (EC 1.1.1.31), encoded by (A3K91_RS10125 and mmsB [A3K91_RS07665]) or (A3K91_RS06465 and A3K91_RS08685 and A3K91_RS08525 and fadB [A3K91_RS12390]).

Carbon fixation pathways in prokaryotes
- Fumarate + FADH2 -> FAD + Succinate + H+ in the cytosol. Succinate:(acceptor) oxidoreductase (EC 1.3.99.1), encoded by sdhC [A3K91_RS00620] or sdhD [A3K91_RS00625] or (sdhA [A3K91_RS00630] and A3K91_RS00635).

superpathway of cytosolic glycolysis (plants), pyruvate dehydrogenase and TCA cycle
- NAD + CoA + 2-Oxoglutarate <-> NADH + CO2 + Succinyl-CoA in the cytosol. 2-Oxoglutarate dehydrogenase complex (EC 1.2.1.M9, 1.2.4.2, 1.8.1.4), encoded by A3K91_RS00640 or lpdA [A3K91_RS00650] or odhB [A3K91_RS00645].

Channel-type facilitator
- H+ [extracellular space] + K+ [cytosol] <-> H+ [cytosol] + K+ [extracellular space]. potassium transport out via proton antiport (EC 2.A.37.-.-), encoded by A3K91_RS10240 or A3K91_RS10235.

trehalose biosynthesis I
- UDP-glucose + D-glucose-6-phosphate <-> UDP + Trehalose 6-phosphate in the cytosol. UDPglucose:D-glucose-6-phosphate 1-alpha-D-glucosyltransferase (EC 2.4.1.15), encoded by A3K91_RS08425.

Nucleotide Metabolism
- AMP + Triphosphate <-> ADP + PPi in the cytosol. adenylate kinase (Inorganic triphosphate), encoded by adk [A3K91_RS09700].

arsenic detoxification (mammals)
- Arsenite [cytosol] <-> Arsenite [extracellular space]. arsenite transporter via uniport, encoded by A3K91_RS07395.

Aminobenzoate degradation
- H2O + 4-Nitrophenyl phosphate -> Phosphate + PNP in the cytosol. 4-Nitrophenyl phosphate phosphohydrolase (EC 3.1.3.1, 3.1.3.2, 3.1.3.41), encoded by A3K91_RS06525.

superpathway of histidine, purine, and pyrimidine biosynthesis
- S-Dihydroorotate + Ubiquinone-8 -> Orotate + Ubiquinol-8 in the cytosol. (S)-dihydroorotate:quinone oxidoreductase (EC 1.3.3.1, 1.3.5.2), encoded by A3K91_RS05375.

Respiration
- NADP + H+ + Reducedferredoxin <-> NADPH + Oxidizedferredoxin in the cytosol. Ferredoxin:NADP+ oxidoreductase (EC 1.18.1.2), encoded by A3K91_RS04890 and A3K91_RS03520.

pyruvate fermentation to ethanol II
- Pyruvate + H+ <-> CO2 + Acetaldehyde in the cytosol. pyruvate carboxy-lyase (acetaldehyde-forming) (EC 4.1.1.1), encoded by A3K91_RS08170.

beta-alanine biosynthesis II
- ATP + CoA + Propionate <-> PPi + AMP + H+ + Propionyl-CoA in the cytosol. Propanoate:CoA ligase (AMP-forming) (EC 6.2.1.1, 6.2.1.17), encoded by A3K91_RS07690.

Fatty acid activation
- ATP + CoA + octadecenoate -> PPi + AMP + Octadecenoyl-CoA in the cytosol. fatty-acid--CoA ligase (octadecenoate), encoded by A3K91_RS12035 and A3K91_RS05835 and A3K91_RS08035 and A3K91_RS12040.

Lipids
- 12 NADPH + Acetyl-CoA + 17 H+ + 6 Malonyl-CoA -> 5 H2O + 12 NADP + 7 CoA + 6 CO2 + Myristic acid in the cytosol. b-ketoacyl synthetase (n-C14:0), no gene assigned.

Teichoic acid biosynthesis
- Isopentenyldiphosphate + all-trans-Hexaprenyl diphosphate -> PPi + H+ + all-trans-Heptaprenyl diphosphate in the cytosol. trans-hexaprenyltranstransferase (EC 2.5.1.-, 2.5.1.30), no gene assigned.

L-lysine biosynthesis I
- Pyruvate + L-Aspartate4-semialdehyde -> 2 H2O + H+ + Dihydrodipicolinate in the cytosol. L-Aspartate-4-semialdehyde hydro-lyase (adding pyruvate and cyclizing) (EC 4.2.1.52), no gene assigned.

Toluene degradation
- H2O + NADP + p-Hydroxybenzaldehyde -> NADPH + 2 H+ + 4-Hydroxybenzoate in the cytosol. 4-Hydroxybenzaldehyde:NADP+ oxidoreductase (EC 1.2.1.7), no gene assigned.

L-leucine degradation I
- NADH + CO2 + Isovaleryl-CoA -> NAD + CoA + 4MOP in the cytosol. 4-methyl-2-oxopentanoate:NAD+ oxidoreductase (CoA-mehtylpropanoylating) (EC 1.2.1.25), no gene assigned.

Fatty acid synthesis
- 15 NADPH + Acetyl-CoA + 22 H+ + 8 Malonyl-CoA -> 7 H2O + 15 NADP + 9 CoA + 8 CO2 + octadecenoate in the cytosol. b-ketoacyl synthetase (n-C18:1), no gene assigned.

Threonine and Lysine Metabolism
- NADPH + NH3 + 2 H+ + tetrahydrodipicolinate -> NADP + meso-2,6-Diaminopimelate in the cytosol. diaminopimelate dehydrogenase, no gene assigned.

Lipid A-core biosynthesis (E. coli K-12)
- 3 H+ + kdo2-lipid a + ADP-L-glycero-D-manno-heptose -> ADP + heptosyl-kdo2-lipidA in the cytosol. heptosyltransferase I (LPS core synthesis) (EC 2.4.-.-), no gene assigned.
- ADP-L-glycero-D-manno-heptose + heptosyl-kdo2-lipidA -> ADP + heptosyl-heptosyl-kdo2-lipidA in the cytosol. heptosyltransferase II (LPS core synthesis) (EC 2.-.-.-), no gene assigned.

1,3-propanediol biosynthesis (engineered)
- D-Glucose [extracellular space] + H+ [extracellular space] -> D-Glucose [cytosol] + H+ [cytosol]. D-glucose transport in via proton symport, no gene assigned.

Starch and sucrose metabolism
- D-Glucose + D-glucose-6-phosphate -> H2O + Trehalose 6-phosphate in the cytosol. alpha,alpha-Trehalose-6-phosphate phosphoglucohydrolase (EC 3.2.1.122, 3.2.1.93), no gene assigned.